One subsystem of AGORA2 Klebsiella pneumoniae subsp pneumoniae ST512 K30BO, a genome-scale metabolic model of Klebsiella pneumoniae subsp pneumoniae ST512 K30BO, version 2.01: 11 reactions and 17 genes.
Reactions are grouped by the subsystem they have in other AGORA2 strains.

1. alpha-L-fucoside fucohydrolase
   alpha-L-Fucoside + H2O <-> L-fucose + alcohol  (cytoplasm)
   Genes: WP_002888696.1

2. CMP-N-acetylneuraminate:alpha-N-acetylneuraminyl-2,3-beta-D-galactoside alpha-2,8-N-acetylneuraminyltransferase
   CMP-N-acetyl-beta-neuraminate(2-) + alpha-N-acetylneuraminosyl-(2->3)-beta-D-galactosyl-(1->4)-beta-D-glucosylceramide(1-) <-> CMP + GD3 + H+  (cytoplasm)
   Genes: BN18_RS00565 or WP_004151341.1

3. CMP-N-acetylneuraminate:alpha-N-acetylneuraminyl-2,3-beta-D-galactoside alpha-2,8-N-acetylneuraminyltransferase
   alpha-N-Acetylneuraminyl-2,3-beta-D-galactosyl-R + CMP-N-acetyl-beta-neuraminate(2-) <-> alpha-N-Acetylneuraminyl-2,8-alpha-N-acetylneuraminyl-2,3-beta-D- galactosyl-R + CMP + H+  (cytoplasm)
   Genes: BN18_RS00565 or WP_004151341.1

4. Acylneuraminyl hydrolase
   N-acetylneuraminate + GT1b <-> GQ1 + H2O  (cytoplasm)
   Genes: BN18_RS06350 or WP_004151964.1 or WP_002912825.1 or BN18_RS06025 or BN18_RS16730

5. Acylneuraminyl hydrolase
   N-acetylneuraminate + D-galactosyl-N-acylsphingosine + H+ <-> N-Acetylneuraminyl-Galactosylceramide + H2O  (cytoplasm)
   Genes: WP_004151964.1 or WP_002912825.1 or BN18_RS06025 or BN18_RS16730 or BN18_RS06350

6. beta-D-mannoside mannohydrolase
   beta-D-Mannoside + H2O <-> D-Mannose + ROH  (cytoplasm)
   Genes: BN18_RS17965

7. D-Glucoside glucohydrolase, EC 3.2.1.20, 3.2.1.22
   D-Glucoside + H2O <-> D-glucose + ROH  (cytoplasm)
   Genes: BN18_RS17965

8. beta-L-galactose-1-phosphate phosphohydrolase
   D-galactopyranose 1-phosphate + H2O <-> L-Galactose + phosphate  (cytoplasm)
   Genes: WP_002911505.1

9. Acyl-CoA:beta-D-galactoside 6-acetyltransferase
   Acetyl-CoA + beta-D-Galactoside <-> 6-Acetyl-beta-D-galactoside + CoA  (cytoplasm)
   Genes: WP_032457520.1

10. D-Galactosyl-N-acetyl-D-galactosaminyl-(N-acetylneuraminyl)-D- galactosyl-D-glucosylceramide galactohydrolase
   ganglioside GM1 + H2O <-> N-Acetyl-D-galactosaminyl-1,4-beta-N-acetylneuraminyl-2,3-alpha-D- galactosyl-1,4-beta-D-glucosylceramide + D-Galactose  (cytoplasm)
   Genes: WP_002892001.1 or BN18_RS07860 or BN18_RS18195 or BN18_RS04340

11. UDP-alpha-D-galactose:D-galactosyl-(1->4)-beta-D-glucosyl-R 3-beta-galactosyltransferase
   D-Galactosyl-1,4-beta-D-glucosyl-R + UDP-D-galactose(2-) <-> D-Galactosyl-1,3-beta-D-galactosyl-1,4-beta-D-glucosyl-R + H+ + UDP  (cytoplasm)
   Genes: WP_002889374.1 or BN18_RS19935

Genes: WP_002888696.1, BN18_RS00565, WP_004151341.1, BN18_RS06350, WP_004151964.1, WP_002912825.1, BN18_RS06025, BN18_RS16730, BN18_RS17965, WP_002911505.1, WP_032457520.1, WP_002892001.1, BN18_RS07860, BN18_RS18195, BN18_RS04340, WP_002889374.1, BN18_RS19935

Subsystem: N-glycan degradation